Fatty acid oxidation in Staphylococcus aureus subsp aureus str JKD6008
Subsystem of AGORA2 Staphylococcus aureus subsp aureus str JKD6008, a genome-scale metabolic model of Staphylococcus aureus subsp aureus str JKD6008, version 2.01. It holds 9 reactions and 8 genes.

reaction | equation | compartment | EC | gene rule | PMID
acetyl-CoA C-acyltransferase (butanoyl-CoA) (r) | Acetyl-CoA + Butanoyl-CoA <-> 3-Oxohexanoyl-CoA + CoA | cytosol | 2.3.1.16 | (SAA6008_RS01025 or SAA6008_RS03080 or SAA6008_RS01705) or (SAA6008_RS03080 or SAA6008_RS01705) | -
acetyl-CoA C-acyltransferase (hexanoyl-CoA) (r) | Acetyl-CoA + Hexanoyl-CoA (n-C6:0CoA) <-> 3-Oxooctanoyl-CoA + CoA | cytosol | 2.3.1.16 | SAA6008_RS01025 or SAA6008_RS03080 or SAA6008_RS01705 | -
acetyl-CoA C-acyltransferase (octanoyl-CoA) (r) | Acetyl-CoA + Octanoyl-CoA (n-C8:0CoA) <-> 3-Oxodecanoyl-CoA + CoA | cytosol | 2.3.1.16 | SAA6008_RS01025 or SAA6008_RS03080 or SAA6008_RS01705 | -
acetyl-CoA C-acyltransferase (decanoyl-CoA) (r) | Acetyl-CoA + Decanoyl-CoA (n-C10:0CoA) <-> 3-Oxododecanoyl-CoA + CoA | cytosol | 2.3.1.16 | SAA6008_RS01025 or SAA6008_RS01705 or SAA6008_RS03080 | -
acetyl-CoA C-acyltransferase (dodecanoyl-CoA) (r) | Acetyl-CoA + Dodecanoyl-CoA (n-C12:0CoA) <-> 3-Oxotetradecanoyl-CoA + CoA | cytosol | 2.3.1.16 | SAA6008_RS01705 or SAA6008_RS03080 or SAA6008_RS01025 | -
acetyl-CoA C-acyltransferase (tetradecanoyl-CoA) (r) | Acetyl-CoA + Tetradecanoyl-CoA (n-C14:0CoA) <-> 3-oxopalmitoyl-CoA(4-) + CoA | cytosol | 2.3.1.16 | SAA6008_RS03080 or SAA6008_RS01705 or SAA6008_RS01025 | -
Acetyl Coenzyme A Carboxylase | Acetyl-CoA + ATP + Bicarbonate -> ADP + H+ + Malonyl-CoA + phosphate | cytosol | 6.4.1.2 | SAA6008_RS08325 or SAA6008_RS08330 | -
Malonyl Coenzyme A-Acp Transacylase | acyl carrier protein + Malonyl-CoA <-> CoA + Malonyl-[acyl-carrier protein] | cytosol | 2.3.1.85 | SAA6008_RS06255 | -
Acetyl Coenzyme A Acp Transacylase | acyl carrier protein + Acetyl-CoA <-> Acetyl-ACP + CoA | cytosol | 2.3.1.38 | SAA6008_RS04945 and SAA6008_RS04950 | -